Methionine and cysteine metabolism in Aliivibrio salmonicida
Subsystem of Aliivibrio_salmonicida_A_NWS_MAG_00012_testmultiplegenomes (TheMEMOLab/SalmonMicrobialGenomeAtlas_SMGA), a genome-scale metabolic model of Aliivibrio salmonicida. It holds 21 reactions and 26 genes.

- 5 Methyltetrahydropteroyltri L glutamate + S-Adenosyl-L-homocysteine + proton <-> S-Adenosyl-L-methionine + Tetrahydropteroyltri L glutamate in the cytosol. Methyltransferase, encoded by Aliivibrio_salmonicida_A_NWS_MAG_00012__testmultiplegenomes.RAST.CDS.2602.
- S-Adenosyl-L-homocysteine + Water <-> Adenine + S-Ribosyl-L-homocysteine in the cytosol. S-adenosylhomocysteine nucleosidase reversible (EC 3.2.2.9), encoded by Aliivibrio_salmonicida_A_NWS_MAG_00012__testmultiplegenomes.RAST.CDS.1066 or Aliivibrio_salmonicida_A_NWS_MAG_00012__testmultiplegenomes.RAST.CDS.13 or Aliivibrio_salmonicida_A_NWS_MAG_00012__testmultiplegenomes.RAST.CDS.416.
- S-Ribosyl-L-homocysteine -> 4,5-dihydroxy-2,3-pentanedione + L-homocysteine in the cytosol. S-ribosylhomocysteine cleavage enzyme (EC 4.4.1.21), encoded by Aliivibrio_salmonicida_A_NWS_MAG_00012__testmultiplegenomes.RAST.CDS.1676.
- 5-Methyltetrahydrofolate + L-homocysteine <-> proton + L-methionine + 5,6,7,8-Tetrahydrofolate in the cytosol. 5-MethyltetrahydrofolateL-homocysteine S-methyltransferase, encoded by Aliivibrio_salmonicida_A_NWS_MAG_00012__testmultiplegenomes.RAST.CDS.2163.
- ATP + Water + L-methionine -> S-Adenosyl-L-methionine + hydrogenphosphate + Diphosphate in the cytosol. Methionine Adenosyltransferase (EC 2.5.1.6), encoded by Aliivibrio_salmonicida_A_NWS_MAG_00012__testmultiplegenomes.RAST.CDS.1191.
- 5 Methyltetrahydropteroyltri L glutamate + L-homocysteine -> L-methionine + Tetrahydropteroyltri L glutamate in the cytosol. 5 methyltetrahydropteroyltriglutamate homocysteine S methyltransferase, encoded by Aliivibrio_salmonicida_A_NWS_MAG_00012__testmultiplegenomes.RAST.CDS.2602.
- L-homoserine + Succinyl-CoA -> Coenzyme A + O-Succinyl-L-homoserine in the cytosol. homoserine O-succinyltransferase (EC 2.3.1.46), encoded by Aliivibrio_salmonicida_A_NWS_MAG_00012__testmultiplegenomes.RAST.CDS.1019.
- L-cysteine + O-Succinyl-L-homoserine -> L-cystathionine + proton + Succinate in the cytosol. O-succinylhomoserine lyase (L-cysteine) (EC 2.5.1.48), encoded by Aliivibrio_salmonicida_A_NWS_MAG_00012__testmultiplegenomes.RAST.CDS.89.
- L-cystathionine + Water -> L-homocysteine + Ammonium + Pyruvate in the cytosol. cystathionine b-lyase (EC 4.4.1.8), encoded by Aliivibrio_salmonicida_A_NWS_MAG_00012__testmultiplegenomes.RAST.CDS.2721.
- Hydrogen sulfide + O-Succinyl-L-homoserine -> proton + L-homocysteine + Succinate in the cytosol. O-succinylhomoserine lyase (H2S), irreversible (EC 2.5.1.-, 2.5.1.48), encoded by Aliivibrio_salmonicida_A_NWS_MAG_00012__testmultiplegenomes.RAST.CDS.89.
- Water + O-Succinyl-L-homoserine -> 2-Oxobutanoate + proton + Ammonium + Succinate in the cytosol. O-succinylhomoserine lyase (elimination), encoded by Aliivibrio_salmonicida_A_NWS_MAG_00012__testmultiplegenomes.RAST.CDS.89.
- L-Methionine Sulfoxide + Reduced thioredoxin -> Water + L-methionine + Oxidized thioredoxin in the cytosol. L-methionine-S-oxide reductase (EC 1.8.4.13, 1.8.4.14), encoded by Aliivibrio_salmonicida_A_NWS_MAG_00012__testmultiplegenomes.RAST.CDS.2455.
- O-Acetyl-L-serine + Reduced thioredoxin + thiosulfate(2-) <-> Acetate + L-cysteine + proton + Sulfite + Oxidized thioredoxin in the cytosol. cysteine synthase (Thiosulfate), encoded by Aliivibrio_salmonicida_A_NWS_MAG_00012__testmultiplegenomes.RAST.CDS.1333.
- 2-Oxoglutarate + L-cysteine <-> L-glutamate + 3-mercaptopyruvate in the cytosol. Cysteine Transaminase (EC 2.6.1.1, 2.6.1.3), encoded by Aliivibrio_salmonicida_A_NWS_MAG_00012__testmultiplegenomes.RAST.CDS.1087 or Aliivibrio_salmonicida_A_NWS_MAG_00012__testmultiplegenomes.RAST.CDS.2373 or Aliivibrio_salmonicida_A_NWS_MAG_00012__testmultiplegenomes.RAST.CDS.486 or Aliivibrio_salmonicida_A_NWS_MAG_00012__testmultiplegenomes.RAST.CDS.527.
- O-Acetyl-L-homoserine + L-cysteine -> Acetate + L-cystathionine + proton in the cytosol. O-Acetyl-L-homoserine succinate-lyase (adding cysteine) (EC 2.5.1.48), encoded by Aliivibrio_salmonicida_A_NWS_MAG_00012__testmultiplegenomes.RAST.CDS.89.
- L-methionine-R-sulfoxide + Reduced thioredoxin -> Water + L-methionine + Oxidized thioredoxin in the cytosol. L-methionine-R-sulfoxide reductase (EC 1.8.4.14), encoded by Aliivibrio_salmonicida_A_NWS_MAG_00012__testmultiplegenomes.RAST.CDS.821.
- glutaredoxin (reduced) + Phosphoadenosine phosphosulfate -> glutaredoxin (oxidized) + 2 proton + adenosine 3,5-bismonophosphate(4-) + Sulfite in the cytosol. phosphoadenylyl-sulfate reductase (glutaredoxin) (EC 1.8.4.8), encoded by Aliivibrio_salmonicida_A_NWS_MAG_00012__testmultiplegenomes.RAST.CDS.1106 or Aliivibrio_salmonicida_A_NWS_MAG_00012__testmultiplegenomes.RAST.CDS.1749.
- Phosphoadenosine phosphosulfate + Reduced thioredoxin -> 2 proton + adenosine 3,5-bismonophosphate(4-) + Sulfite + Oxidized thioredoxin in the cytosol. RE3009C, encoded by Aliivibrio_salmonicida_A_NWS_MAG_00012__testmultiplegenomes.RAST.CDS.1356 or Aliivibrio_salmonicida_A_NWS_MAG_00012__testmultiplegenomes.RAST.CDS.727.
- Acetyl-CoA + L-serine -> O-Acetyl-L-serine + Coenzyme A in the cytosol. Serine acetyltransferase (EC 2.3.1.30), encoded by Aliivibrio_salmonicida_A_NWS_MAG_00012__testmultiplegenomes.RAST.CDS.1402.
- O-Acetyl-L-serine + Hydrogen sulfide -> Acetate + L-cysteine + proton in the cytosol. cysteine synthase (EC 2.5.1.47, 2.5.1.65), encoded by Aliivibrio_salmonicida_A_NWS_MAG_00012__testmultiplegenomes.RAST.CDS.1333.
- L-serine -> Ammonium + Pyruvate in the cytosol. L-Serine Ammonia-Lyase Ec:4.3.1.17, encoded by ((Aliivibrio_salmonicida_A_NWS_MAG_00012__testmultiplegenomes.RAST.CDS.2438 or Aliivibrio_salmonicida_A_NWS_MAG_00012__testmultiplegenomes.RAST.CDS.2711) and (Aliivibrio_salmonicida_A_NWS_MAG_00012__testmultiplegenomes.RAST.CDS.2711 or Aliivibrio_salmonicida_A_NWS_MAG_00012__testmultiplegenomes.RAST.CDS.2438)) or (Aliivibrio_salmonicida_A_NWS_MAG_00012__testmultiplegenomes.RAST.CDS.2392 or Aliivibrio_salmonicida_A_NWS_MAG_00012__testmultiplegenomes.RAST.CDS.2554).